Arginine and proline metabolism in Aggregatibacter actinomycetemcomitans ANH9381
Subsystem of Path2Models BMID000000140347, a genome-scale metabolic model of Aggregatibacter actinomycetemcomitans ANH9381. It holds 20 reactions and 26 genes.
The model assigns no subsystems; reactions are grouped by the KEGG pathway of their KEGG reaction, so a group may be only a fragment of its pathway. Arrows are two-way because the pipeline did not curate directions.

1. 2-(Nomega-L-arginino)succinate arginine-lyase (fumarate-forming), EC 4.3.2.1
   L-argininium(1+) + fumarate(2-) <=> (N(omega)-L-arginino)succinate(1-)  (intracellular)
   Genes: ANH9381_0304 or MetaCyc_GHNV_288_MONOMER

2. L-Citrulline:L-aspartate ligase (AMP-forming), EC 6.3.4.5
   H(+) + diphosphate(3-) + AMP + (N(omega)-L-arginino)succinate(1-) <=> L-citrulline zwitterion + ATP + L-aspartate(1-)  (intracellular)
   Genes: ANH9381_1465 or MetaCyc_GHNV_1417_MONOMER

3. Carbamoyl-phosphate:L-ornithine carbamoyltransferase, EC 2.1.3.3
   H(+) + L-citrulline zwitterion + phosphate <=> L-ornithinium(1+) + carbamoyl phosphate(2-)  (intracellular)
   Genes: ANH9381_0416 or MetaCyc_GHNV_397_MONOMER

4. ATP:carbamate phosphotransferase, EC 2.7.2.2
   2 H(+) + carbamoyl phosphate(2-) + ADP <=> CO(2) + NH4(+) + ATP  (intracellular)
   Genes: ANH9381_0415 or MetaCyc_GHNV_394_MONOMER or MetaCyc_GHNV_396_MONOMER

5. Carbon-dioxide:ammonia ligase (ADP-forming,carbamate-phosphorylating), EC 6.3.4.16
   3 H(+) + carbamoyl phosphate(2-) + 2 ADP + phosphate <=> CO(2) + NH4(+) + H2O + 2 ATP  (intracellular)
   Genes: ANH9381_0415

6. L-Glutamate:NADP+ oxidoreductase (deaminating), EC 1.4.1.13, 1.4.1.2, 1.4.1.3, 1.4.1.4
   H2O + NADP(+) + L-glutamate <=> H(+) + NH4(+) + 2-oxoglutarate + NADPH  (intracellular)
   Genes: ANH9381_0305 or MetaCyc_GHNV_289_MONOMER

7. L-glutamate:NAD+ oxidoreductase (deaminating), EC 1.4.1.2, 1.4.1.3, 1.4.1.4
   H2O + NAD(+) + L-glutamate <=> H(+) + NADH(2-) + NH4(+) + 2-oxoglutarate  (intracellular)
   Genes: ANH9381_0305

8. L-Proline:NAD+ 5-oxidoreductase, EC 1.5.1.2, 1.5.99.8
   H(+) + H(+) + NADH(2-) + (S)-1-pyrroline-5-carboxylate <=> L-proline + NAD(+)  (intracellular)
   Genes: ANH9381_0117

9. trans-4-Hydroxy-L-proline:NAD+ 5-oxidoreductase, EC 1.5.1.12, 1.5.1.2
   H(+) + H(+) + NADH(2-) + 1-pyrroline-3-hydroxy-5-carboxylate <=> NAD(+) + trans-4-hydroxy-L-proline zwitterion  (intracellular)
   Genes: ANH9381_0117

10. trans-4-Hydroxy-L-proline:NADP+ 5-oxidoreductase, EC 1.5.1.12, 1.5.1.2
   H(+) + H(+) + NADPH + 1-pyrroline-3-hydroxy-5-carboxylate <=> NADP(+) + trans-4-hydroxy-L-proline zwitterion  (intracellular)
   Genes: ANH9381_0117

11. trans-4-Hydroxy-L-proline:(acceptor) oxidoreductase, EC 1.5.-.-, 1.5.1.12, 1.5.99.8
   H(+) + FADH2 + 1-pyrroline-3-hydroxy-5-carboxylate <=> trans-4-hydroxy-L-proline zwitterion + FAD  (intracellular)
   Genes: ANH9381_0117

12. L-Proline:NADP+ 5-oxidoreductase, EC 1.5.1.2
   2 H(+) + (S)-1-pyrroline-5-carboxylate + NADPH <=> L-proline + NADP(+)  (intracellular)
   Genes: ANH9381_0117 or MetaCyc_GHNV_110_MONOMER

13. L-glutamate-5-semialdehyde:NADP+ 5-oxidoreductase (phosphorylating), EC 1.2.1.41
   H(+) + L-gamma-glutamyl phosphate(2-) + NADPH <=> L-glutamic 5-semialdehyde zwitterion + NADP(+) + phosphate  (intracellular)
   Genes: ANH9381_0091 or MetaCyc_GHNV_84_MONOMER or MetaCyc_GHNV_87_MONOMER

14. R03314
   H(+) + H2O + (S)-1-pyrroline-5-carboxylate <=> L-glutamic 5-semialdehyde zwitterion  (intracellular)

15. L-proline:(acceptor) oxidoreductase, EC 1.5.99.8
   H(+) + AH2 + (S)-1-pyrroline-5-carboxylate <=> L-proline + an oxidized electron acceptor  (intracellular)
   Genes: ANH9381_0117

16. L-Glutamate:ammonia ligase (ADP-forming), EC 6.3.1.2
   H(+) + L-glutamine zwitterion + ADP + phosphate <=> NH4(+) + ATP + L-glutamate  (intracellular)
   Genes: ANH9381_1843 or MetaCyc_GHNV_1769_MONOMER or MetaCyc_GHNV_1770_MONOMER

17. ATP:L-glutamate 5-phosphotransferase, EC 2.7.2.11
   ATP + L-glutamate <=> L-gamma-glutamyl phosphate(2-) + ADP  (intracellular)
   Genes: ANH9381_0348 or MetaCyc_GHNV_84_MONOMER

18. L-Glutamine amidohydrolase, EC 1.4.1.13, 1.4.7.1, 3.5.1.2, 3.5.1.38, 4.3.3.6, 6.3.5.4, 6.3.5.5
   H2O + L-glutamine zwitterion <=> NH4(+) + L-glutamate  (intracellular)
   Genes: ANH9381_1843 or MetaCyc_GHNV_400_MONOMER

19. R07415, EC 1.4.3.-
   gamma-L-glutamylputrescinium(1+) + H2O + dioxygen <=> gamma-glutamyl-gamma-aminobutyraldehyde + NH4(+) + hydrogen peroxide  (intracellular)
   Genes: ANH9381_0614

20. D-4-Hydroxy-2-oxoglutarate glyoxylate-lyase, EC 4.1.1.3, 4.1.2.14, 4.1.3.16
   pyruvate + glyoxylate <=> D-4-hydroxy-2-oxoglutarate  (intracellular)
   Genes: ANH9381_1725 or ANH9381_1726 or ANH9381_1727 or ANH9381_1876